L-lysine biosynthesis VI in Parabacteroides merdae ATCC 43184
Subsystem of Generated by homology with MetaCyc database (JunGeng/Microbiota-D3), a genome-scale metabolic model of Parabacteroides merdae ATCC 43184. It holds 7 reactions and 9 genes.

1. 4-hydroxy-tetrahydrodipicolinate synthase, EC 4.3.3.7
   L-aspartate 4-semialdehyde + pyruvate → (2S,4S)-4-hydroxy-2,3,4,5-tetrahydrodipicolinate + H+ + H2O  (system)
   Genes: dapA
   Evidence: PMID 20503968
   KEGG R10147, R02292

2. 4-hydroxy-tetrahydrodipicolinate reductase, EC 1.17.1.8
   (2S,4S)-4-hydroxy-2,3,4,5-tetrahydrodipicolinate + NADH-P-OR-NOP + H+ → (S)-2,3,4,5-tetrahydrodipicolinate + NAD(P)+ + H2O  (system)
   Genes: dapB
   Evidence: PMID 4378965
   Rhea 35333; KEGG R04199, R04198

3. L,L-diaminopimelate aminotransferase, EC 2.6.1.83
   2-oxoglutarate + L,L-diaminopimelate ⇌ (S)-2,3,4,5-tetrahydrodipicolinate + L-glutamate + H+ + H2O  (system)
   Genes: DY317_RS17340
   Rhea 23991; KEGG R07613

4. diaminopimelate epimerase, EC 5.1.1.7
   L,L-diaminopimelate ⇌ meso-diaminopimelate  (system)
   Genes: dapF
   Rhea 15396; KEGG R02735

5. diaminopimelate decarboxylase, EC 4.1.1.20
   meso-diaminopimelate + H+ → CO2 + L-lysine  (system)
   Genes: lysA
   Rhea 15102; KEGG R00451

6. aspartate kinase;aspartokinase, EC 2.7.2.4
   ATP + L-aspartate → ADP + L-aspartyl-4-phosphate  (system)
   Genes: thrA or DY317_RS14530 or DY317_RS01195
   Rhea 23779; KEGG R00480

7. aspartate semialdehyde dehydrogenase;aspartate-beta-semialdehyde dehydrogenase;aspartate-semialdehyde dehydrogenase, EC 1.2.1.11
   L-aspartate 4-semialdehyde + NADP+ + phosphate ⇌ L-aspartyl-4-phosphate + NADPH + H+  (system)
   Genes: DY317_RS10925
   Rhea 24287; KEGG R02291

Genes: dapA, dapF, lysA, dapB, thrA, DY317_RS14530, DY317_RS01195, DY317_RS10925, DY317_RS17340